Lipopolysaccharide biosynthesis in Escherichia coli P0304777 7
Subsystem of AGORA2 Escherichia coli P0304777 7, a genome-scale metabolic model of Escherichia coli P0304777 7, version 2.01. It holds 30 reactions and 20 genes.

1. 3-deoxy-D-manno-octulosonic-acid 8-phosphate synthease, reversible, EC 2.5.1.55
   D-Arabinose 5-phosphate + H2O + Phosphoenolpyruvate ⇌ 3-Deoxy-D-manno-octulosonate 8-phosphate + phosphate  (cytosol)
   Genes: ECP03047777_RS17720

2. 3-deoxy-manno-octulosonate-8-phosphatase, EC 3.1.3.45
   H2O + 3-Deoxy-D-manno-octulosonate 8-phosphate → 3-Deoxy-D-manno-2-octulosonate + phosphate  (cytosol)
   Genes: ECP03047777_RS07555

3. 3-deoxy-manno-octulosonate cytidylyltransferase, EC 2.7.7.38
   CTP + 3-Deoxy-D-manno-2-octulosonate → CMP-3-deoxy-D-manno-octulosonate + Diphosphate  (cytosol)
   Genes: ECP03047777_RS19025

4. 3-deoxy-D-manno-octulosonic acid transferase, EC 2.4.99.13
   CMP-3-deoxy-D-manno-octulosonate + KDO-lipid IV(A) ⇌ CMP + H+ + KDO(2)-lipid IV(A)  (cytosol)

5. Endotoxin Synthesis (lauroyl transferase), EC 2.3.1.-
   Dodecanoyl-ACP (n-C12:0ACP) + KDO(2)-lipid IV(A) → acyl carrier protein + KDO(2)-lipid IV(A) with laurate  (cytosol)
   Genes: ECP03047777_RS14395 or ECP03047777_RS18370 or ECP03047777_RS11915

6. Endotoxin Synthesis (myristoyl transferase), EC 2.3.1.-
   KDO(2)-lipid IV(A) with laurate + Myristoyl-ACP (n-C14:0ACP) → acyl carrier protein + KDO(2)-lipid (A)  (cytosol)

7. heptosyltransferase I (LPS core synthesis), EC 2.4.1.-
   ADP-L-glycero-D-manno-heptose + KDO(2)-lipid (A) → ADP + H+ + heptosyl-kdo2-lipidA  (cytosol)
   Genes: ECP03047777_RS05815

8. heptosyltransferase II (LPS core synthesis), EC 2.4.1.-
   ADP-L-glycero-D-manno-heptose + heptosyl-kdo2-lipidA → ADP + H+ + heptosyl-heptosyl-kdo2-lipidA  (cytosol)
   Genes: ECP03047777_RS05820

9. LPS heptose kinase I (LPS core synthesis), EC 2.7.1.166
   ATP + heptosyl-heptosyl-kdo2-lipidA → ADP + H+ + phospho-heptosyl-heptosyl-kdo2-lipidA  (cytosol)
   Genes: ECP03047777_RS05780

10. heptosyltransferase III (LPS core synthesis), EC 2.4.1.-
   ADP-L-glycero-D-manno-heptose + phospho-heptosyl-heptosyl-kdo2-lipidA → ADP + H+ + heptosyl-phospho-heptosyl-heptosyl-kdo2-lipidA  (cytosol)
   Genes: ECP03047777_RS05770

11. LPS heptose kinase II (LPS core synthesis), EC 2.7.1.167
   ATP + heptosyl-phospho-heptosyl-heptosyl-kdo2-lipidA → ADP + H+ + phospho-heptosyl-phospho-heptosyl-heptosyl-kdo2-lipidA  (cytosol)
   Genes: ECP03047777_RS05795

12. 3-deoxy-D-manno-octulosonic acid transferase III (LPS core biosynthesis), EC 2.4.99.12
   CMP-3-deoxy-D-manno-octulosonate + phospho-heptosyl-phospho-heptosyl-heptosyl-kdo2-lipidA → CMP + H+ + kdo-phospho-heptosyl-phospho-heptosyl-heptosyl-kdo2-lipidA  (cytosol)

13. rhamnosyltransferase I (LPS core biosynthesis), EC 2.4.1.-
   dTDP-L-rhamnose + kdo-phospho-heptosyl-phospho-heptosyl-heptosyl-kdo2-lipidA → dTDP + H+ + inner core oligosaccharide lipid A (E coli)  (cytosol)

14. glucosyltransferase I (LPS core synthesis), EC 2.4.1.-
   inner core oligosaccharide lipid A (E coli) + UDPglucose → glucosyl-inner core oligosaccharide lipid A + H+ + UDP  (cytosol)
   Genes: ECP03047777_RS05775

15. galactosyltransferase I (LPS core synthesis), EC 2.4.1.-
   glucosyl-inner core oligosaccharide lipid A + UDPglucose → galactosyl-glucosyl-inner core oligosaccharide lipid A + H+ + UDP  (cytosol)

16. glucosyltransferase II (LPS core synthesis), EC 2.4.1.-
   galactosyl-glucosyl-inner core oligosaccharide lipid A + UDPglucose → glucosyl-galactosyl-glucosyl-inner core oligosaccharide lipid A + H+ + UDP  (cytosol)

17. glucosyltransferase III (LPS core synthesis), EC 2.4.1.-
   glucosyl-galactosyl-glucosyl-inner core oligosaccharide lipid A + UDPglucose → glucosyl-glucosyl-galactosyl-glucosyl-inner core oligosaccharide lipid A + H+ + UDP  (cytosol)
   Genes: ECP03047777_RS05800

18. heptosyltransferase IV (LPS core synthesis), EC 2.4.1.56
   ADP-L-glycero-D-manno-heptose + glucosyl-glucosyl-galactosyl-glucosyl-inner core oligosaccharide lipid A → ADP + core oligosaccharide lipid A + H+  (cytosol)

19. 3-deoxy-D-manno-octulosonic acid transferase, EC 2.4.99.12
   CMP-3-deoxy-D-manno-octulosonate + 2,3,23-Tetrakis(beta-hydroxymyristoyl)-D-glucosaminyl-1,6-beta-D-glucosamine 1,4-bisphosphate → CMP + H+ + KDO-lipid IV(A)  (cytosol)

20. sedoheptulose 7-phosphate isomerase (reversible), EC 5.3.1.-
   Sedoheptulose 7-phosphate ⇌ D-Glycero-D-manno-heptose 7-phosphate  (cytosol)

21. D-glycero-D-manno-heptose 7-phosphate kinase, EC 2.7.1.167, 2.7.7.70
   ATP + D-Glycero-D-manno-heptose 7-phosphate → ADP + D-Glycero-D-manno-heptose 1,7-bisphosphate + H+  (cytosol)

22. D-glycero-D-manno-heptose 1,7-bisphosphate phosphatase, EC 3.1.3.82, 3.1.3.83
   D-Glycero-D-manno-heptose 1,7-bisphosphate + H2O → D-Glycero-D-manno-heptose 1-phosphate + phosphate  (cytosol)
   Genes: ECP03047777_RS22635

23. D-glycero-D-manno-hepose 1-phosphate adenyltransferase, EC 2.7.1.167, 2.7.7.70
   ATP + D-Glycero-D-manno-heptose 1-phosphate + H+ → ADP-D-glycero-D-manno-heptose + Diphosphate  (cytosol)

24. ADP-D-glycero-D-manno-heptose epimerase, EC 5.1.3.20
   ADP-D-glycero-D-manno-heptose → ADP-L-glycero-D-manno-heptose  (cytosol)
   Genes: ECP03047777_RS05825

25. dTDP-4-dehydrorhamnose reductase, reversible, EC 1.1.1.133
   dTDP-4-dehydro-6-deoxy-L-mannose(2-) + H+ + NADPH ⇌ dTDP-L-rhamnose + NADP+  (cytosol)

26. UDP-3-O-acetylglucosamine deacetylase, EC 3.5.1.108
   H2O + UDP-3-O-(3-hydroxytetradecanoyl)-N-acetylglucosamine → Acetate + UDP-3-O-(3-hydroxytetradecanoyl)-D-glucosamine  (cytosol)
   Genes: ECP03047777_RS23175

27. UDP-3-O-(3-hydroxymyristoyl)glucosamine acyltransferase, EC 2.3.1.191
   (R)-3-Hydroxytetradecanoyl-[acyl-carrier protein] + UDP-3-O-(3-hydroxytetradecanoyl)-D-glucosamine → acyl carrier protein + H+ + UDP-2,3-bis(3-hydroxytetradecanoyl)glucosamine  (cytosol)
   Genes: ECP03047777_RS22745

28. Lipid A disaccaride synthase, EC 2.4.1.182
   2,3-Bis(3-hydroxytetradecanoyl)-beta-D-glucosaminyl 1-phosphate + UDP-2,3-bis(3-hydroxytetradecanoyl)glucosamine → H+ + Lipid A Disaccharide + UDP  (cytosol)
   Genes: ECP03047777_RS22730

29. Tetraacyldisaccharide 4kinase, EC 2.7.1.130
   ATP + Lipid A Disaccharide → ADP + H+ + 2,3,23-Tetrakis(beta-hydroxymyristoyl)-D-glucosaminyl-1,6-beta-D-glucosamine 1,4-bisphosphate  (cytosol)
   Genes: ECP03047777_RS19040

30. UDP-sugar hydrolase, EC 3.6.1.45
   H2O + UDP-2,3-bis(3-hydroxytetradecanoyl)glucosamine → 2 H+ + 2,3-Bis(3-hydroxytetradecanoyl)-beta-D-glucosaminyl 1-phosphate + UMP  (cytosol)
   Genes: ECP03047777_RS21260